Alternate Carbon Metabolism in an organism or community that the file does not name
Subsystem of fbc_iIA409_20Z (mishakula-group/Dechloromonas_agitata_GSM), a genome-scale metabolic model of an organism or community that the file does not name. It holds 5 reactions and 8 genes.
The model file names no subsystems; reactions are grouped by the subsystem or pathway that their identifiers have in BiGG, VMH, KEGG or MetaCyc, so a group may be only a fragment of its pathway.

- D-ribulose 5-phosphate → D-arabinose 5-phosphate in the cytosol. arabinose-5-phosphate isomerase (EC 5.3.1.13), encoded by MEALZ_0644.
- H+ + hydroxypyruvate + NADH → D-glycerate + NAD+ in the cytosol. hydroxypyruvate reductase (nadh) (EC 1.1.1.26, 1.1.1.29, 1.1.1.81), encoded by MEALZ_1676 and MEALZ_1677 and MEALZ_1678.
- alpha-D-glucose 6-phosphate → alpha-D-glucose 1-phosphate in the cytosol. phosphoglucomutase (EC 5.4.2.2, 5.4.2.5, 5.4.2.8), encoded by MEALZ_1221 or MEALZ_0132.
- H2O + D-ribose 5-phosphate → D-ribose + phosphate in the cytosol. ribose 5-phosphate phosphatase, no gene assigned.
- UDP-D-glucose → UDP-alpha-D-galactose in the cytosol. udp-glucose 4-epimerase (EC 5.1.3.2), encoded by MEALZ_0064 or MEALZ_2758.

Genes: MEALZ_0644, MEALZ_1676, MEALZ_1677, MEALZ_1678, MEALZ_1221, MEALZ_0132, MEALZ_0064, MEALZ_2758